Biosynthesis of amino acids in Yarrowia lipolytica (part 2 of 2)
Subsystem of v4.1.2 (Halion1/dFBA-Y.lipo), a genome-scale metabolic model of Yarrowia lipolytica. It holds 138 reactions and 97 genes.

- L-homocysteine + L-serine -> H2O + L-cystathionine in the cytoplasm. cystathionine beta-synthase (EC 4.2.1.22), encoded by YALI0E09108g. PMID 10766767. Reaction included due to orthology and bidirectional BLAST with S. cerevisiae gene, added by getModelFromHomology
- H2O + L-cystathionine -> ammonium + L-homocysteine + pyruvate in the cytoplasm. cystathionine b-lyase (EC 4.4.1.8), encoded by YALI0D00605g. PMID 10922376. Reaction included due to orthology and bidirectional BLAST with S. cerevisiae gene, added by getModelFromHomology
- 5-methyltetrahydropteroyltri-L-glutamic acid + L-homocysteine -> L-methionine + tetrahydropteroyltri-L-glutamic acid in the cytoplasm. 5-methyltetrahydropteroyltriglutamate-homocysteine S-methyltransferase (EC 2.1.1.14), encoded by YALI0E12683g. PMID 3542720. Reaction included due to orthology and bidirectional BLAST with S. cerevisiae gene, added by getModelFromHomology
- ATP + H2O + L-methionine -> diphosphate + phosphate + S-adenosyl-L-methionine in the cytoplasm. methionine adenosyltransferase (EC 2.5.1.6), encoded by YALI0B14509g. PMID 194884. Reaction included due to orthology and bidirectional BLAST with S. cerevisiae gene, added by getModelFromHomology
- 5-methyltetrahydrofolate + L-homocysteine -> H+ + L-methionine + THF in the cytoplasm. methionine synthase (EC 2.1.1.14), encoded by YALI0E12683g. PMID 16083849. Reaction included due to orthology and bidirectional BLAST with S. cerevisiae gene, added by getModelFromHomology
- L-serine + THF <-> 5,10-methylenetetrahydrofolate + H2O + L-glycine in the cytoplasm. glycine hydroxymethyltransferase (EC 2.1.2.1), encoded by YALI0D22484g or YALI0E16346g. PMID 8852837.
- ATP + bicarbonate + pyruvate -> ADP + H+ + oxaloacetate + phosphate in the cytoplasm. pyruvate carboxylase (EC 6.4.1.1), encoded by YALI0C24101g or YALI0E07271g. Reaction included due to bidirectional BLAST with S. cerevisiae gene, added by getModelFromHomology
- H2O + L-cystathionine -> 2-oxobutanoate + ammonium + L-cysteine in the cytoplasm. cystathionine g-lyase (EC 4.4.1.1), encoded by YALI0D00605g or YALI0F05874g. PMID 1577698.
- L-cysteine + O-acetyl-L-homoserine -> acetate + H+ + L-cystathionine in the cytoplasm. cystathionine gamma-synthase (EC 2.5.1.48), encoded by YALI0D17402g. PMID 10821189. Reaction included due to orthology and bidirectional BLAST with S. cerevisiae gene, added by getModelFromHomology
- L-cysteine + O-succinyl-L-homoserine <-> H+ + L-cystathionine + succinate in the cytoplasm. O-succinylhomoserine lyase (L-cysteine) (EC 4.4.1.1), encoded by YALI0D00605g or YALI0F05874g. PMID 8511969.
- L-serine -> ammonium + pyruvate in the cytoplasm. L-serine deaminase (EC 4.3.1.17, 4.3.1.19), encoded by YALI0E10307g. PMID 2194168. Reaction included due to bidirectional BLAST with S. cerevisiae gene, added by getModelFromHomology
- H2O + L-histidinol phosphate -> phosphate + L-histidinol in the cytoplasm. histidinol-phosphatase (EC 3.1.3.15), encoded by YALI0E05049g. Identified by MENECO to produce biomass components
- H2O + 2 NAD + L-histidinol -> 3 H+ + L-histidine + 2 NADH in the cytoplasm. histidinol dehydrogenase (EC 1.1.1.23, 3.5.4.19, 3.6.1.31), encoded by YALI0A15950g. Reaction included due to bidirectional BLAST with S. cerevisiae gene, added by getModelFromHomology
- glyceraldehyde 3-phosphate + sedoheptulose 7-phosphate <-> D-erythrose 4-phosphate + D-fructose 6-phosphate in the cytoplasm. transaldolase (EC 2.2.1.2), encoded by YALI0F15587g. PMID 8300619. Reaction included due to orthology and bidirectional BLAST with S. cerevisiae gene, added by getModelFromHomology
- D-erythrose 4-phosphate + D-xylulose 5-phosphate <-> D-fructose 6-phosphate + glyceraldehyde 3-phosphate in the cytoplasm. transketolase 2 (EC 2.2.1.1), encoded by YALI0E06479g. Reaction included due to orthology and bidirectional BLAST with S. cerevisiae gene, added by getModelFromHomology
- ATP + D-fructose 6-phosphate -> ADP + D-fructose 1,6-bisphosphate + H+ in the cytoplasm. phosphofructokinase (EC 2.7.1.11), encoded by YALI0D16357g and YALI0D16357g. PMID 3007939. Reaction included due to bidirectional BLAST with S. cerevisiae gene, added by getModelFromHomology
- glyceraldehyde 3-phosphate + NAD + phosphate <-> 1,3-bisphospho-D-glycerate + H+ + NADH in the cytoplasm. glyceraldehyde-3-phosphate dehydrogenase (EC 1.2.1.12), encoded by YALI0C06369g. PMID 3905788. Reaction included due to orthology and bidirectional BLAST with S. cerevisiae gene, added by getModelFromHomology
- 1,3-bisphospho-D-glycerate <-> 2,3-bisphospho-D-glyceric acid + H+ in the cytoplasm. diphosphoglyceromutase (EC 5.4.2.11), encoded by YALI0B02728g. PMID 6313356. Reaction included due to orthology and bidirectional BLAST with S. cerevisiae gene, added by getModelFromHomology
- 1,3-bisphospho-D-glycerate + ADP <-> 3-phosphoglycerate + ATP in the cytoplasm. phosphoglycerate kinase (EC 2.7.2.3), encoded by YALI0D12400g. PMID 6347186. Reaction included due to bidirectional BLAST with S. cerevisiae gene, added by getModelFromHomology
- 3-phosphoglycerate + NAD -> 3-phospho-hydroxypyruvate + H+ + NADH in the cytoplasm. phosphoglycerate dehydrogenase (EC 1.1.1.399, 1.1.1.95), encoded by YALI0F09966g. PMID 12525494. Reaction included due to orthology and bidirectional BLAST with S. cerevisiae gene, added by getModelFromHomology
- 3-phosphoglycerate <-> 2-phospho-D-glyceric acid in the cytoplasm. phosphoglycerate mutase (EC 5.4.2.11), encoded by YALI0B02728g. PMID 3033435. Reaction included due to orthology and bidirectional BLAST with S. cerevisiae gene, added by getModelFromHomology
- 2-phospho-D-glyceric acid <-> H2O + phosphoenolpyruvate in the cytoplasm. enolase (EC 4.2.1.11), encoded by YALI0F16819g. PMID 7520111. Reaction included due to orthology and bidirectional BLAST with S. cerevisiae gene, added by getModelFromHomology
- ADP + H+ + phosphoenolpyruvate -> ATP + pyruvate in the cytoplasm. pyruvate kinase (EC 2.7.1.40), encoded by YALI0F09185g. PMID 6185493. Reaction included due to orthology and bidirectional BLAST with S. cerevisiae gene, added by getModelFromHomology
- D-xylulose 5-phosphate + ribose-5-phosphate <-> glyceraldehyde 3-phosphate + sedoheptulose 7-phosphate in the cytoplasm. transketolase 1 (EC 2.2.1.1), encoded by YALI0E06479g. PMID 8268320. Reaction included due to orthology and bidirectional BLAST with S. cerevisiae gene, added by getModelFromHomology
- dihydroxyacetone phosphate <-> glyceraldehyde 3-phosphate in the cytoplasm. triose-phosphate isomerase (EC 5.3.1.1), encoded by YALI0F05214g. PMID 6759603. Reaction included due to orthology and bidirectional BLAST with S. cerevisiae gene, added by getModelFromHomology
- ATP + sedoheptulose 7-phosphate -> ADP + H+ + sedoheptulose 1,7-bisphosphate in the cytoplasm. phosphofructokinase (s7p) (EC 2.7.1.11), encoded by YALI0D16357g and YALI0D16357g. Reaction included due to bidirectional BLAST with S. cerevisiae gene, added by getModelFromHomology
- sedoheptulose 1,7-bisphosphate -> phosphate + sedoheptulose 7-phosphate in the cytoplasm. sedoheptulose bisphosphatase (EC 3.1.3.37), encoded by YALI0D09229g. PMID 21663798, 22672422. Reaction included due to orthology and bidirectional BLAST with S. cerevisiae gene, added by getModelFromHomology
- 5-[(5-phospho-1-deoxy-D-ribulos-1-ylamino)methylideneamino]-1-(5-phospho-D-ribosyl)imidazole-4-carboxamide + L-glutamine -> AICAR + D-erythro-1-(imidazol-4-yl)glycerol 3-phosphate + H+ + L-glutamate in the cytoplasm. Imidazole-glycerol-3-phosphate synthase (EC 2.4.2.-, 4.1.3.-), encoded by YALI0C07128g. Reaction included due to orthology and bidirectional BLAST with S. cerevisiae gene, added by getModelFromHomology
- D-erythro-1-(imidazol-4-yl)glycerol 3-phosphate -> 3-(imidazol-4-yl)-2-oxopropyl dihydrogen phosphate + H2O in the cytoplasm. imidazoleglycerol-phosphate dehydratase (EC 4.2.1.19), encoded by YALI0E33957g. Reaction included due to orthology and bidirectional BLAST with S. cerevisiae gene, added by getModelFromHomology
- ATP + H+ + L-2-aminoadipate + NADPH -> AMP + diphosphate + L-allysine + NADP(+) in the cytoplasm. L-aminoadipate-semialdehyde dehydrogenase (NADPH) (EC 1.2.1.31, 1.2.1.95, 2.7.8.7), encoded by YALI0E06457g and YALI0E09306g. PMID 3928261. Reaction included due to orthology with S. cerevisiae gene, added by getModelFromHomology
- H2O + 4-(phosphonooxy)-L-threonine -> phosphate + 4-hydroxy-L-threonine in the cytoplasm. 4-hydroxy-L-threonine synthase (EC 4.2.3.1), encoded by YALI0F23221g. PMID 8082795. Reaction included due to bidirectional BLAST with S. cerevisiae gene, added by getModelFromHomology
- ATP + L-aspartate -> 4-phospho-L-aspartate + ADP in the cytoplasm. aspartate kinase (EC 2.7.2.4), encoded by YALI0D11704g. PMID 9315655. Reaction included due to orthology and bidirectional BLAST with S. cerevisiae gene, added by getModelFromHomology
- 4-phospho-L-aspartate + H+ + NADPH -> L-aspartate 4-semialdehyde + NADP(+) + phosphate in the cytoplasm. aspartate-semialdehyde dehydrogenase (EC 1.2.1.11), encoded by YALI0D13596g. PMID 2570346. Reaction included due to orthology and bidirectional BLAST with S. cerevisiae gene, added by getModelFromHomology
- H+ + L-aspartate 4-semialdehyde + NADH -> L-homoserine + NAD in the cytoplasm. homoserine dehydrogenase (NADH) (EC 1.1.1.3), encoded by YALI0D01089g. PMID 8500624, 11341914. Reaction included due to orthology and bidirectional BLAST with S. cerevisiae gene, added by getModelFromHomology
- ATP + L-homoserine -> ADP + H+ + O-phospho-L-homoserine in the cytoplasm. homoserine kinase (EC 2.7.1.39), encoded by YALI0F13453g. PMID 8973190. Reaction included due to orthology and bidirectional BLAST with S. cerevisiae gene, added by getModelFromHomology
- H2O + O-phospho-L-homoserine -> L-threonine + phosphate in the cytoplasm. threonine synthase (EC 4.2.3.1), encoded by YALI0F23221g. PMID 8082795. Reaction included due to bidirectional BLAST with S. cerevisiae gene, added by getModelFromHomology
- L-threonine -> 2-oxobutanoate + ammonium in the cytoplasm. L-threonine deaminase (EC 4.3.1.17, 4.3.1.19), encoded by YALI0E10307g. PMID 1628804. Reaction included due to bidirectional BLAST with S. cerevisiae gene, added by getModelFromHomology
- L-threonine -> acetaldehyde + L-glycine in the cytoplasm. threonine aldolase (EC 4.1.2.48), encoded by YALI0A21417g. PMID 9151955. Reaction included due to orthology and bidirectional BLAST with S. cerevisiae gene, added by getModelFromHomology
- H+ + L-aspartate 4-semialdehyde + NADPH -> L-homoserine + NADP(+) in the cytoplasm. homoserine dehydrogenase (NADP) (EC 1.1.1.3), encoded by YALI0D01089g. PMID 8500624. Reaction included due to orthology and bidirectional BLAST with S. cerevisiae gene, added by getModelFromHomology
- acetyl-CoA + H2O + oxaloacetate -> citrate + CoA + H+ in the mitochondrion. citrate synthase (EC 2.3.3.1), encoded by YALI0E00638g or YALI0E02684g. PMID 9140965. Reaction included due to orthology and bidirectional BLAST with S. cerevisiae gene, added by getModelFromHomology
- citrate <-> cis-aconitate + H2O in the mitochondrion. citrate to cis-aconitate(3-) (EC 4.2.1.3), encoded by YALI0D09361g or YALI0E14949g. PMID 21623372.
- cis-aconitate + H2O <-> isocitrate in the mitochondrion. cis-aconitate(3-) to isocitrate (EC 4.2.1.3), encoded by YALI0D09361g or YALI0E14949g. PMID 21623372.
- isocitrate + NAD -> 2-oxoglutarate + CO2 + NADH in the mitochondrion. isocitrate dehydrogenase (NAD+) (EC 1.1.1.41), encoded by YALI0D06303g or (YALI0E05137g and YALI0D06303g) or YALI0E05137g. PMID 1644826.
- citrate <-> cis-aconitate + H2O in the cytoplasm. citrate to cis-aconitate(3-), cytoplasmic (EC 4.2.1.3), encoded by YALI0D09361g or YALI0E14949g. PMID 15975908.
- cis-aconitate + H2O <-> isocitrate in the cytoplasm. cis-aconitate(3-) to isocitrate (EC 4.2.1.3), encoded by YALI0D09361g or YALI0E14949g. PMID 15975908.
- hydrogen sulfide + O-acetyl-L-serine -> acetate + H+ + L-cysteine in the cytoplasm. cysteine synthase (EC 2.5.1.47, 2.5.1.49), encoded by YALI0D25168g. PMID 21623372, 7765825. Reaction included due to orthology and bidirectional BLAST with S. cerevisiae gene, added by getModelFromHomology
- L-serine + THF <-> 5,10-methylenetetrahydrofolate + H2O + L-glycine in the mitochondrion. glycine hydroxymethyltransferase (EC 2.1.2.1), encoded by YALI0D22484g or YALI0E16346g. PMID 22672422, 8852837.
- 2-oxoglutarate + acetyl-CoA + H2O -> CoA + H+ + homocitrate in the nucleus. homocitrate synthase (EC 2.3.3.14), encoded by YALI0F31075g. Reaction included due to orthology and bidirectional BLAST with S. cerevisiae gene, added by getModelFromHomology
- isocitrate + NADP(+) -> 2-oxoglutarate + CO2 + NADPH in the peroxisome. isocitrate dehydrogenase (NADP+), peroxisomal (EC 1.1.1.42), encoded by YALI0F04095g. PMID 9175438. Reaction included due to orthology and bidirectional BLAST with S. cerevisiae gene, added by getModelFromHomology
- 2-oxoglutarate + L-aspartate <-> L-glutamate + oxaloacetate in the peroxisome. aspartate transaminase (EC 2.6.1.1), encoded by YALI0B02178g or YALI0F29337g. PMID 9288922. Reaction included due to bidirectional BLAST with S. cerevisiae gene, added by getModelFromHomology
- 3-(4-hydroxyphenyl)pyruvate + L-glutamate -> 2-oxoglutarate + L-tyrosine in the peroxisome. tyrosine transaminase (EC 2.6.1.1), encoded by YALI0B02178g or YALI0F29337g. Reaction included due to bidirectional BLAST with S. cerevisiae gene, added by getModelFromHomology
- 2-oxoglutarate + erythro-4-hydroxy-L-glutamic acid -> 4-hydroxy-2-oxoglutarate + L-glutamate in the peroxisome. L-erythro-4-hydroxyglutamate:2-oxoglutarate aminotransferase (EC 2.6.1.1), encoded by YALI0B02178g or YALI0F29337g. Reaction included due to bidirectional BLAST with S. cerevisiae gene, added by getModelFromHomology
- acetyl-CoA + H2O + oxaloacetate -> CoA + H+ + citrate in the peroxisome. citrate synthase, peroxisomal (EC 2.3.3.16), encoded by YALI0E00638g or YALI0E02684g. PMID 10587442. Reaction included due to bidirectional BLAST with S. cerevisiae gene, added by getModelFromHomology
- L-allothreonine -> acetaldehyde + L-glycine in the cytoplasm. L-allo-threonine aldolase (EC 4.1.2.48), encoded by YALI0A21417g. PMID 9151955. Reaction included due to orthology and bidirectional BLAST with S. cerevisiae gene, added by getModelFromHomology
- 1-pyrroline-3-hydroxy-5-carboxylic acid + 2 H+ + NADPH -> L-proline + NADP(+) in the cytoplasm. L-hydroxyproline reductase (NADP) (EC 1.5.1.2), encoded by YALI0B14399g. Reaction included due to orthology with S. cerevisiae gene, added by getModelFromHomology
- L-threonine -> 2-oxobutanoate + ammonium in the mitochondrion. L-threonine deaminase (EC 4.3.1.19), encoded by YALI0D02497g. PMID 3289762. Reaction included due to orthology and bidirectional BLAST with S. cerevisiae gene, added by getModelFromHomology
- methanethiol + O-acetyl-L-homoserine -> acetate + H+ + L-methionine in the cytoplasm. O-acetylhomoserine (thiol)-lyase (EC 2.5.1.47, 2.5.1.49), encoded by YALI0D25168g. PMID 15042590. Reaction included due to orthology and bidirectional BLAST with S. cerevisiae gene, added by getModelFromHomology
- hydrogen sulfide + O-acetyl-L-homoserine -> acetate + H+ + L-homocysteine in the cytoplasm. O-acetylhomoserine (thiol)-lyase (EC 2.5.1.47, 2.5.1.49), encoded by YALI0D25168g. PMID 15042590. Reaction included due to orthology and bidirectional BLAST with S. cerevisiae gene, added by getModelFromHomology
- 1-pyrroline-5-carboxylate + 2 H+ + NADPH -> L-proline + NADP(+) in the cytoplasm. pyrroline-5-carboxylate reductase (EC 1.5.1.2), encoded by YALI0B14399g. Reaction included due to orthology with S. cerevisiae gene, added by getModelFromHomology
- D-ribulose 5-phosphate <-> ribose-5-phosphate in the cytoplasm. ribose-5-phosphate isomerase (EC 5.3.1.6), encoded by YALI0B06941g. PMID 9763699. Reaction included due to bidirectional BLAST with S. cerevisiae gene, added by getModelFromHomology
- ATP + ribose-5-phosphate -> AMP + H+ + PRPP in the cytoplasm. phosphoribosylpyrophosphate synthetase (EC 2.7.6.1), encoded by (YALI0E32351g and YALI0B00836g) or (YALI0F25047g and YALI0B13552g). PMID 10212224. Reaction included due to orthology and bidirectional BLAST with S. cerevisiae gene, added by getModelFromHomology, manual curated grRules
- ATP + PRPP -> diphosphate + 5-phosphoribosyl-ATP in the cytoplasm. ATP phosphoribosyltransferase (EC 2.4.2.17), encoded by YALI0C05170g. Reaction included due to bidirectional BLAST with S. cerevisiae gene, added by getModelFromHomology
- H2O + 5-phosphoribosyl-ATP -> diphosphate + H+ + 1-(5-phosphoribosyl)-5'-AMP in the cytoplasm. phosphoribosyl-ATP pyrophosphatase (EC 1.1.1.23, 3.5.4.19, 3.6.1.31), encoded by YALI0A15950g. Reaction included due to bidirectional BLAST with S. cerevisiae gene, added by getModelFromHomology
- H2O + 1-(5-phosphoribosyl)-5'-AMP -> 1-(5-phospho-D-ribosyl)-5-[(5-phospho-D-ribosylamino)methylideneamino]imidazole-4-carboxamide in the cytoplasm. phosphoribosyl-AMP cyclohydrolase (EC 1.1.1.23, 3.5.4.19, 3.6.1.31), encoded by YALI0A15950g. PMID 7049842. Reaction included due to bidirectional BLAST with S. cerevisiae gene, added by getModelFromHomology
- 1-(5-phospho-D-ribosyl)-5-[(5-phospho-D-ribosylamino)methylideneamino]imidazole-4-carboxamide -> 5-[(5-phospho-1-deoxy-D-ribulos-1-ylamino)methylideneamino]-1-(5-phospho-D-ribosyl)imidazole-4-carboxamide in the cytoplasm. 1-(5-phosphoribosyl)-5-[(5-phosphoribosylamino)methylideneamino)imidazole-4-carboxamide isomerase (EC 5.3.1.16), encoded by YALI0F05192g. Reaction included due to orthology and bidirectional BLAST with S. cerevisiae gene, added by getModelFromHomology
- D-ribulose 5-phosphate <-> D-xylulose 5-phosphate in the cytoplasm. ribulose 5-phosphate 3-epimerase (EC 5.1.3.1), encoded by YALI0C11880g. PMID 9032985. Reaction included due to orthology and bidirectional BLAST with S. cerevisiae gene, added by getModelFromHomology
- raffinose -> D-fructose + melibiose in the extracellular. raffinose invertase (EC 5.3.1.16), encoded by YALI0F05192g. PMID 4967422. Reaction included due to orthology and bidirectional BLAST with S. cerevisiae gene, added by getModelFromHomology
- H2O + L-arginine -> ornithine + urea in the cytoplasm. arginase (EC 3.5.3.1), encoded by YALI0E07535g. Reaction included due to orthology and bidirectional BLAST with S. cerevisiae gene, added by getModelFromHomology
- carbamoyl phosphate + ornithine -> H+ + L-citrulline + phosphate in the cytoplasm. ornithine carbamoyltransferase (EC 2.1.3.3), encoded by YALI0D14894g. Reaction included due to orthology and bidirectional BLAST with S. cerevisiae gene, added by getModelFromHomology
- ATP + L-aspartate + L-citrulline <-> (N(omega)-L-arginino)succinic acid + AMP + diphosphate + H+ in the cytoplasm. argininosuccinate synthase (EC 6.3.4.5), no gene assigned. PMID 35347. Identified by MENECO to produce biomass components
- (N(omega)-L-arginino)succinic acid <-> fumarate + L-arginine in the cytoplasm. argininosuccinate lyase (EC 4.3.2.1), encoded by YALI0D26367g. Reaction included due to orthology and bidirectional BLAST with S. cerevisiae gene, added by getModelFromHomology